1496.2545.PATRIC.KEGGprot.bhi (csbl/cdifficile_diet_interactions): Glutathione metabolism
Organism: an organism or community that the file does not name
8 reactions and 9 genes.
The model file names no subsystems; reactions are grouped by the subsystem or pathway that their identifiers have in BiGG, VMH, KEGG or MetaCyc, so a group may be only a fragment of its pathway.
The model names genes by KEGG entries, such as cdf:CD630_08900. These are probably homologs, not this organism's own genes.

- Cadaverine + S-Adenosylmethioninamine ⇌ Aminopropylcadaverine + H+ + 5-Methylthioadenosine in the cytosol. S-adenosylmethioninamine:cadaverine 3-aminopropyltransferase (EC 2.5.1.16), encoded by cdf:CD630_08900.
- R-S-Glutathione + H2O ⇌ R-S-Cysteinylglycine + L-Glutamate in the cytosol. (5-Glutamyl)-peptide:amino-acid 5-glutamyltransferase (EC 2.3.2.2), encoded by cdf:CD630_15340 or hpaz:K756_11830.
- H2O + GSH ⇌ L-Glutamate + Cys-Gly in the cytosol. Glutathione Gamma-Glutamylaminopeptidase (EC 2.3.2.2, 3.4.19.13), encoded by cdf:CD630_15340 or hpaz:K756_11830.
- Cys-Gly + H2O ⇌ L-Cysteine + Glycine in the cytosol. L-cysteinylglycine dipeptidase (EC 3.4.11.1, 3.4.11.2, 3.4.11.23), encoded by cdc:CD196_1162 or ise:JBKA6_1364 or fla:SY85_08705 or cdf:CD630_07080.
- R-S-Cysteinylglycine + H2O ⇌ Glycine + R-S-Alanine in the cytosol. Cytosol Aminopeptidase (EC 3.4.11.1, 3.4.11.2, 3.4.11.23), encoded by cdc:CD196_1162 or ise:JBKA6_1364 or fla:SY85_08705 or cdf:CD630_07080.
- L-Amino acid + GSH ⇌ (5-L-Glutamyl)-L-amino acid + Cys-Gly in the cytosol. Glutathione:L-Amino-Acid 5-Glutamyltransferase (EC 2.3.2.2), encoded by cdf:CD630_15340 or hpaz:K756_11830.
- Oxidized glutathione + NADPH + H+ ⇌ NADP + 2 GSH in the cytosol. Glutathione Reductase (Nadph) (EC 1.6.4.2, 1.8.1.7), encoded by llm:llmg_2331.
- H2O2 + 2 GSH → 2 H2O + Oxidized glutathione in the cytosol. GLUTATHIONE PEROXIDASE 6 (EC 1.11.1.9), encoded by hyh:D3Y59_01250.

Genes: cdc:CD196_1162, ise:JBKA6_1364, fla:SY85_08705, cdf:CD630_07080, llm:llmg_2331, hyh:D3Y59_01250, cdf:CD630_08900, cdf:CD630_15340, hpaz:K756_11830